One subsystem of Path2Models BMID000000140825, a genome-scale metabolic model of Selenomonas sputigena (strain ATCC 35185 / DSM 20758 / VPI D19B-28): 1 reaction and 1 gene.
The model assigns no subsystems; reactions are grouped by the KEGG pathway of their KEGG reaction, so a group may be only a fragment of its pathway. Arrows are two-way because the pipeline did not curate directions.

1. sedoheptulose-7-phosphate:D-glyceraldehyde-3-phosphate glycolaldehydetransferase, EC 2.2.1.-, 2.2.1.1
   sedoheptulose 7-phosphate(2-) + 1-deoxy-1-imino-D-erythrose 4-phosphate <-> 3-amino-3-deoxy-D-fructose 6-phosphate + D-ribose 5-phosphate  (intracellular)
   Genes: Selsp_1183

Subsystem: Biosynthesis of ansamycins